Cardiolipin Biosynthesis CL(i-13:0/i-12:0/i-22:0/i-21:0) (SMP0057186, PW058107)

Organism: Homo sapiens
Category: Metabolite Pathway / Disease

Summary:
Cardiolipin (CL) is an important component of the inner mitochondrial membrane where it constitutes about 20% of the total lipid composition. It is essential for the optimal function of numerous enzymes that are involved in mitochondrial energy metabolism. (Wikipedia) Cardiolipin biosynthesis occurs mainly in the mitochondria, but there also exists an alternative synthesis route for CDP-diacylglycerol that takes place in the endoplasmic reticulum. This second route may supplement this pathway. All membrane-localized enzymes are coloured dark green in the image. First, dihydroxyacetone phosphate (or glycerone phosphate) from glycolysis is used by the cytosolic enzyme glycerol-3-phosphate dehydrogenase [NAD(+)] to synthesize sn-glycerol 3-phosphate. Second, the mitochondrial outer membrane enzyme glycerol-3-phosphate acyltransferase esterifies an acyl-group to the sn-1 position of sn-glycerol 3-phosphate to form 1-acyl-sn-glycerol 3-phosphate (lysophosphatidic acid or LPA). Third, the enzyme 1-acyl-sn-glycerol-3-phosphate acyltransferase converts LPA into phosphatidic acid (PA or 1,2-diacyl-sn-glycerol 3-phosphate) by esterifying an acyl-group to the sn-2 position of the glycerol backbone. PA is then transferred to the inner mitochondrial membrane to continue cardiolipin synthesis. Fourth, magnesium-dependent phosphatidate cytidylyltransferase catalyzes the conversion of PA into CDP-diacylglycerol. Fifth, CDP-diacylglycerol--glycerol-3-phosphate 3-phosphatidyltransferase synthesizes phosphatidylglycerophosphate (PGP). Sixth, phosphatidylglycerophosphatase and protein-tyrosine phosphatase dephosphorylates PGP to form phosphatidylglycerol (PG). Last, cardiolipin synthase catalyzes the synthesis of cardiolipin by transferring a phosphatidyl group from a second CDP-diacylglycerol to PG. It requires a divalent metal cation cofactor. Newly synthesized cardiolipins undergo remodeling, a process carried out by the enzyme tafazzin. A mutated tafazzin gene disrupts this post-synthetic remodeling and causes Barth syndrome (BTHS), an X-linked human disease (PMID: 16973164). BTHS patients seem to lack acyl specificity and consequently, many potential cardiolipin species can exist (PMID: 16226238).

Steps:
1. NADH + Dihydroxyacetone phosphate + Hydrogen Ion => NAD + Glycerol 3-phosphate; catalyst: Glycerol-3-phosphate dehydrogenase [NAD(+)], cytoplasmic (GPD1)
2. Isotridecanoyl-CoA + Glycerol 3-phosphate => Coenzyme A + LPA(i-13:0/0:0); catalyst: Glycerol-3-phosphate acyltransferase 1, mitochondrial (GPAM)
3. LPA(i-13:0/0:0) + Isododecanoyl-CoA => Coenzyme A + PA(i-13:0/i-12:0); catalyst: 1-acyl-sn-glycerol-3-phosphate acyltransferase epsilon (AGPAT5)
4. Cytidine triphosphate + PA(i-13:0/i-12:0) => CDP-DG(i-13:0/i-12:0) + Pyrophosphate; catalyst: Phosphatidate cytidylyltransferase 2 (CDS2); EC 2.7.7.41
5. CDP-DG(i-13:0/i-12:0) + Glycerol 3-phosphate => Cytidine monophosphate + PGP(i-13:0/i-12:0); catalyst: CDP-diacylglycerol--glycerol-3-phosphate 3-phosphatidyltransferase, mitochondrial (PGS1); EC 2.7.8.5
6. Water + PGP(i-13:0/i-12:0) => PG(i-13:0/i-12:0) + Phosphate; catalyst: Phosphatidylglycerophosphatase and protein-tyrosine phosphatase 1 (PTPMT1)
7. PG(i-13:0/i-12:0) + CDP-DG(i-22:0/i-21:0) => Cytidine monophosphate + CL(i-13:0/i-12:0/i-22:0/i-21:0); catalyst: Cardiolipin synthase (CRLS1)

Linked pathways:
Glycolysis via Dihydroxyacetone phosphate

Proteins:
Phosphatidate cytidylyltransferase 2 (CDS2, O95674); Cardiolipin synthase (CRLS1, Q9UJA2); CDP-diacylglycerol--glycerol-3-phosphate 3-phosphatidyltransferase, mitochondrial (PGS1, Q32NB8); Glycerol-3-phosphate acyltransferase 1, mitochondrial (GPAM, Q9HCL2); Glycerol-3-phosphate dehydrogenase [NAD(+)], cytoplasmic (GPD1, P21695); Phosphatidylglycerophosphatase and protein-tyrosine phosphatase 1 (PTPMT1, Q8WUK0); 1-acyl-sn-glycerol-3-phosphate acyltransferase epsilon (AGPAT5, Q9NUQ2)

Metabolites:
CDP-DG(i-13:0/i-12:0); CDP-DG(i-22:0/i-21:0); CL(i-13:0/i-12:0/i-22:0/i-21:0); Coenzyme A; Cytidine monophosphate; Cytidine triphosphate; Dihydroxyacetone phosphate; Glycerol 3-phosphate; Hydrogen Ion; Isododecanoyl-CoA; Isotridecanoyl-CoA; LPA(i-13:0/0:0); NAD; NADH; PA(i-13:0/i-12:0); PG(i-13:0/i-12:0); PGP(i-13:0/i-12:0); Phosphate; Pyrophosphate; Water

References:
PMID 16678169, PMID 21173190, PMID 22409430, PMID 18238778, PMID 16460752, PMID 24549054, PMID 7772607, PMID 14702039, PMID 17974005